# 2-Oxocarboxylic acid metabolism - Pseudomonas denitrificans (nom. rej.)
KEGG pathway pden01210
Organism: Pseudomonas denitrificans (nom. rej.) (Prokaryotes > Bacteria > other Gammaproteobacteria > Halopseudomonas)
Projected from a reference pathway through KEGG orthologs, so not all of it need apply to this organism.
Class: Pathway map

2-Oxocarboxylic acids, also called 2-oxo acids and alpha-keto acids, are the most elementary set of metabolites that includes pyruvate (2-oxopropanoate), 2-oxobutanoate, oxaloacetate (2-oxosuccinate) and 2-oxoglutarate. This diagram illustrates the architecture of chain extension and modification reaction modules for 2-oxocarboxylic acids. The chain extension module RM001 is a tricarboxylic pathway where acetyl-CoA derived carbon is used to extend the chain length by one. The chain modification modules RM002 (including RM032) and RM033, together with a reductive amination step (RC00006 or RC00036), generate basic and branched-chain amino acids, respectively. The modification module RM030 is used in the biosynthesis of glucosinolates, a class of plant secondary metabolites, for conversion to oxime followed by addition of thio-glucose moiety. Furthermore, the chain extension from 2-oxoadipate to 2-oxosuberate is followed by coenzyme B biosynthesis in methonogenic archaea.

Valine/isoleucine biosynthesis, pyruvate => valine / 2-oxobutanoate => isoleucine (module M00019, complete in this genome)
1) Pyruvate => (S)-2-Acetolactate. (S)-2-Acetolactate + CO2 <=> 2 Pyruvate (R00226, EC 2.2.1.6). Catalysed by acetolactate synthase I/II/III large subunit: F1C79_15215, F1C79_17605, F1C79_19425; acetolactate synthase I/III small subunit: ilvN (F1C79_19420).
2) (S)-2-Acetolactate <=> 3-Hydroxy-3-methyl-2-oxobutanoic acid (R05071, EC 1.1.1.86). Catalysed by ketol-acid reductoisomerase: ilvC (F1C79_19415).
3) 3-Hydroxy-3-methyl-2-oxobutanoic acid => (R)-2,3-Dihydroxy-3-methylbutanoate. (R)-2,3-Dihydroxy-3-methylbutanoate + NADP+ <=> 3-Hydroxy-3-methyl-2-oxobutanoic acid + NADPH + H+ (R04440, EC 1.1.1.86). Catalysed by ketol-acid reductoisomerase: ilvC.
Alternative to steps 2-3: (S)-2-Acetolactate => (R)-2,3-Dihydroxy-3-methylbutanoate. (R)-2,3-Dihydroxy-3-methylbutanoate + NADP+ <=> (S)-2-Acetolactate + NADPH + H+ (R04439, EC 1.1.1.86). Catalysed by ketol-acid reductoisomerase: ilvC.
4) (R)-2,3-Dihydroxy-3-methylbutanoate => 3-Methyl-2-oxobutanoic acid. (R)-2,3-Dihydroxy-3-methylbutanoate <=> 3-Methyl-2-oxobutanoic acid + H2O (R04441, EC 4.2.1.9). Catalysed by dihydroxy-acid dehydratase: ilvD (F1C79_22465).
5) 3-Methyl-2-oxobutanoic acid <=> L-Valine. L-Valine + 2-Oxoglutarate <=> 3-Methyl-2-oxobutanoic acid + L-Glutamate (R01214, EC 2.6.1.42). Catalysed by branched-chain amino acid aminotransferase: F1C79_28915.
6) New starting compound: 2-Oxobutanoate => (S)-2-Aceto-2-hydroxybutanoate. Pyruvate + 2-Oxobutanoate <=> (S)-2-Aceto-2-hydroxybutanoate + CO2 (R08648, EC 2.2.1.6). Catalysed by acetolactate synthase I/II/III large subunit: F1C79_15215, F1C79_17605, F1C79_19425; acetolactate synthase I/III small subunit: ilvN.
7) (S)-2-Aceto-2-hydroxybutanoate <=> (R)-3-Hydroxy-3-methyl-2-oxopentanoate (R05069, EC 1.1.1.86). Catalysed by ketol-acid reductoisomerase: ilvC.
8) (R)-3-Hydroxy-3-methyl-2-oxopentanoate => (R)-2,3-Dihydroxy-3-methylpentanoate. (R)-2,3-Dihydroxy-3-methylpentanoate + NADP+ <=> (R)-3-Hydroxy-3-methyl-2-oxopentanoate + NADPH + H+ (R05068, EC 1.1.1.86). Catalysed by ketol-acid reductoisomerase: ilvC.
9) (R)-2,3-Dihydroxy-3-methylpentanoate => (S)-3-Methyl-2-oxopentanoic acid. (R)-2,3-Dihydroxy-3-methylpentanoate <=> (S)-3-Methyl-2-oxopentanoic acid + H2O (R05070, EC 4.2.1.9). Catalysed by dihydroxy-acid dehydratase: ilvD.
10) (S)-3-Methyl-2-oxopentanoic acid <=> L-Isoleucine. L-Isoleucine + 2-Oxoglutarate <=> (S)-3-Methyl-2-oxopentanoic acid + L-Glutamate (R02199, EC 2.6.1.42). Catalysed by branched-chain amino acid aminotransferase: F1C79_28915.

Citrate cycle, first carbon oxidation, oxaloacetate => 2-oxoglutarate (module M00010, complete in this genome)
1) Oxaloacetate + Acetyl-CoA => Citrate. Citrate + CoA <=> Acetyl-CoA + H2O + Oxaloacetate (R00351, EC 2.3.3.1, 2.3.3.5). Catalysed by citrate synthase: gltA (F1C79_05155); 2-methylcitrate synthase: prpC (F1C79_29435).
2) Citrate => Isocitrate. Citrate <=> cis-Aconitate + H2O (R01325, EC 4.2.1.3). Catalysed by aconitate hydratase: acnA (F1C79_12475); aconitate hydratase 2 / 2-methylisocitrate dehydratase: acnB (F1C79_04055). Then: Isocitrate <=> cis-Aconitate + H2O (R01900, EC 4.2.1.3). Catalysed by aconitate hydratase: acnA; aconitate hydratase 2 / 2-methylisocitrate dehydratase: acnB. Alternatively: Citrate <=> Isocitrate (R01324, EC 4.2.1.3). Catalysed by aconitate hydratase: acnA; aconitate hydratase 2 / 2-methylisocitrate dehydratase: acnB.
3) Isocitrate => 2-Oxoglutarate. Isocitrate + NADP+ <=> Oxalosuccinate + NADPH + H+ (R01899, EC 1.1.1.42). Catalysed by isocitrate dehydrogenase: F1C79_09835. Then: Oxalosuccinate <=> 2-Oxoglutarate + CO2 (R00268, EC 1.1.1.42). Catalysed by isocitrate dehydrogenase: F1C79_09835. Alternatively: Isocitrate + NADP+ <=> 2-Oxoglutarate + CO2 + NADPH + H+ (R00267, EC 1.1.1.42). Catalysed by isocitrate dehydrogenase: F1C79_09835.

Ornithine biosynthesis, glutamate => ornithine (module M00028, partly present)
1) L-Glutamate => N-Acetyl-L-glutamate. Acetyl-CoA + L-Glutamate <=> CoA + N-Acetyl-L-glutamate (R00259, EC 2.3.1.1). Catalysed by glutamate N-acetyltransferase / amino-acid N-acetyltransferase: argJ (F1C79_30895); amino-acid N-acetyltransferase: argA (F1C79_22615).
2) N-Acetyl-L-glutamate => N-Acetyl-L-glutamate 5-phosphate. ATP + N-Acetyl-L-glutamate <=> ADP + N-Acetyl-L-glutamate 5-phosphate (R02649, EC 2.7.2.8). Catalysed by acetylglutamate kinase: argB (F1C79_23365).
3) N-Acetyl-L-glutamate 5-phosphate => N-Acetyl-L-glutamate 5-semialdehyde. N-Acetyl-L-glutamate 5-semialdehyde + Orthophosphate + NADP+ <=> N-Acetyl-L-glutamate 5-phosphate + NADPH + H+ (R03443, EC 1.2.1.38). Catalysed by N-acetyl-gamma-glutamyl-phosphate reductase: F1C79_28115.
4) N-Acetyl-L-glutamate 5-semialdehyde => N-Acetylornithine. Reaction R02283. No gene is listed for this step.
5) N-Acetylornithine => L-Ornithine. N-Acetylornithine + H2O <=> Acetate + L-Ornithine (R00669, EC 3.5.1.16). Catalysed by acetylornithine deacetylase: argE (F1C79_22620), argE (F1C79_25265). Alternatively: N-Acetylornithine + L-Glutamate <=> L-Ornithine + N-Acetyl-L-glutamate (R02282, EC 2.3.1.35). Catalysed by glutamate N-acetyltransferase / amino-acid N-acetyltransferase: argJ.

Leucine biosynthesis, 2-oxoisovalerate => 2-oxoisocaproate (module M00432, partly present)
1) 3-Methyl-2-oxobutanoic acid + Acetyl-CoA => alpha-Isopropylmalate. alpha-Isopropylmalate + CoA <=> Acetyl-CoA + 3-Methyl-2-oxobutanoic acid + H2O (R01213, EC 2.3.3.13). Catalysed by 2-isopropylmalate synthase: leuA (F1C79_17050).
2) alpha-Isopropylmalate => (2R,3S)-3-Isopropylmalate. alpha-Isopropylmalate <=> 2-Isopropylmaleate + H2O (R03968, EC 4.2.1.33). Catalysed by 3-isopropylmalate/(R)-2-methylmalate dehydratase small subunit: leuD (F1C79_14135). Then: (2R,3S)-3-Isopropylmalate <=> 2-Isopropylmaleate + H2O (R04001, EC 4.2.1.33). Catalysed by 3-isopropylmalate/(R)-2-methylmalate dehydratase small subunit: leuD.
3) (2R,3S)-3-Isopropylmalate => 4-Methyl-2-oxopentanoate. (2R,3S)-3-Isopropylmalate + NAD+ <=> (2S)-2-Isopropyl-3-oxosuccinate + NADH + H+ (R04426, EC 1.1.1.85). Catalysed by 3-isopropylmalate dehydrogenase: leuB (F1C79_14125). Then: 4-Methyl-2-oxopentanoate + CO2 <=> (2S)-2-Isopropyl-3-oxosuccinate (R01652). Non-enzymatic.

Further reactions
Homoisocitrate => 2-Oxoadipate. Homoisocitrate + NAD+ <=> 2-Oxoadipate + CO2 + NADH + H+ (R01934, EC 1.1.1.87). Catalysed by homoisocitrate dehydrogenase: F1C79_19295.
(R)-2-Methylmalate => 2-Methylmaleate. (R)-2-Methylmalate <=> 2-Methylmaleate + H2O (R03896, EC 4.2.1.35). Catalysed by 3-isopropylmalate/(R)-2-methylmalate dehydratase small subunit: leuD.
2-Methylmaleate => D-erythro-3-Methylmalate. 2-Methylmaleate + H2O <=> D-erythro-3-Methylmalate (R03898, EC 4.2.1.35). Catalysed by 3-isopropylmalate/(R)-2-methylmalate dehydratase small subunit: leuD.
D-erythro-3-Methylmalate => 2-Oxobutanoate. 2-Oxobutanoate + CO2 + NADH + H+ <=> D-erythro-3-Methylmalate + NAD+ (R00994, EC 1.1.1.85). Catalysed by 3-isopropylmalate dehydrogenase: leuB.
L-Aspartate => 4-Phospho-L-aspartate. ATP + L-Aspartate <=> ADP + 4-Phospho-L-aspartate (R00480, EC 2.7.2.4). Catalysed by aspartate kinase: F1C79_02335.
4-Phospho-L-aspartate => L-Aspartate 4-semialdehyde. L-Aspartate 4-semialdehyde + Orthophosphate + NADP+ <=> 4-Phospho-L-aspartate + NADPH + H+ (R02291, EC 1.2.1.11). Catalysed by aspartate-semialdehyde dehydrogenase: asd (F1C79_14120).
2-Oxoglutarate <=> L-Glutamate. L-Alanine + 2-Oxoglutarate <=> Pyruvate + L-Glutamate (R00258, EC 2.6.1.2). Catalysed by alanine-synthesizing transaminase: F1C79_12985.
2-Oxoglutarate => Succinyl-CoA. 2-Oxoglutarate + CoA + NAD+ <=> Succinyl-CoA + CO2 + NADH + H+ (R08549, EC 1.2.1.105). Catalysed by 2-oxoglutarate dehydrogenase E1 component: F1C79_05180; dihydrolipoyl dehydrogenase: lpdA (F1C79_04430), lpdA (F1C79_05190), lpdA (F1C79_07855); 2-oxoglutarate dehydrogenase E2 component (dihydrolipoamide succinyltransferase): odhB (F1C79_05185).
Homoisocitrate => Oxaloglutarate. Homoisocitrate + NAD+ <=> Oxaloglutarate + NADH + H+ (R04862, EC 1.1.1.87). Catalysed by homoisocitrate dehydrogenase: F1C79_19295.
Oxaloglutarate => 2-Oxoadipate. Oxaloglutarate <=> 2-Oxoadipate + CO2 (R01936, EC 1.1.1.87). Catalysed by homoisocitrate dehydrogenase: F1C79_19295.
2-Oxoadipate => Glutaryl-CoA. 2-Oxoadipate + CoA + NAD+ <=> Glutaryl-CoA + CO2 + NADH + H+ (R01933, EC 1.2.1.-). Catalysed by dihydrolipoyl dehydrogenase: lpdA; 2-oxoglutarate dehydrogenase E2 component (dihydrolipoamide succinyltransferase): odhB.
2-Oxoadipate <=> L-2-Aminoadipate. L-2-Aminoadipate + 2-Oxoglutarate <=> 2-Oxoadipate + L-Glutamate (R01939, EC 2.6.1.39). Catalysed by 2-aminoadipate transaminase: F1C79_03570.
Pyruvate => Acetyl-CoA. Pyruvate + CoA + NAD+ <=> Acetyl-CoA + CO2 + NADH + H+ (R00209, EC 1.2.1.104). Catalysed by pyruvate dehydrogenase E1 component: mdeB (F1C79_10710), aceE (F1C79_12360), aceE (F1C79_21300); dihydrolipoyl dehydrogenase: lpdA; pyruvate dehydrogenase E2 component (dihydrolipoyllysine-residue acetyltransferase): F1C79_10700, aceF (F1C79_12365), aceF (F1C79_21305).
3-Methyl-2-oxobutanoic acid => 2-Methylpropanoyl-CoA. 3-Methyl-2-oxobutanoic acid + CoA + NAD+ <=> 2-Methylpropanoyl-CoA + CO2 + NADH + H+ (R01210, EC 1.2.1.25). Catalysed by 2-oxoisovalerate dehydrogenase E1 component subunit alpha: F1C79_07870; 2-oxoisovalerate dehydrogenase E1 component subunit beta: F1C79_07865; dihydrolipoyl dehydrogenase: lpdA; 2-oxoisovalerate dehydrogenase E2 component (dihydrolipoyl transacylase): F1C79_07860.
2-Oxobutanoate <=> (S)-2-Aminobutanoate. (S)-2-Aminobutanoate + 2-Oxoglutarate <=> 2-Oxobutanoate + L-Glutamate (R10991, EC 2.6.1.42). Catalysed by branched-chain amino acid aminotransferase: F1C79_28915.
(S)-3-Methyl-2-oxopentanoic acid => (S)-2-Methylbutanoyl-CoA. (S)-3-Methyl-2-oxopentanoic acid + CoA + NAD+ <=> (S)-2-Methylbutanoyl-CoA + CO2 + NADH + H+ (R03171, EC 1.2.1.25). Catalysed by 2-oxoisovalerate dehydrogenase E1 component subunit alpha: F1C79_07870; 2-oxoisovalerate dehydrogenase E1 component subunit beta: F1C79_07865; dihydrolipoyl dehydrogenase: lpdA; 2-oxoisovalerate dehydrogenase E2 component (dihydrolipoyl transacylase): F1C79_07860.
alpha-Isopropylmalate => (2R,3S)-3-Isopropylmalate. (2R,3S)-3-Isopropylmalate <=> alpha-Isopropylmalate (R10170, EC 4.2.1.33). Catalysed by 3-isopropylmalate/(R)-2-methylmalate dehydratase small subunit: leuD.
(2R,3S)-3-Isopropylmalate => 4-Methyl-2-oxopentanoate. (2R,3S)-3-Isopropylmalate + NAD+ <=> 4-Methyl-2-oxopentanoate + CO2 + NADH + H+ (R10052, EC 1.1.1.85). Catalysed by 3-isopropylmalate dehydrogenase: leuB.
4-Methyl-2-oxopentanoate <=> L-Leucine. L-Leucine + 2-Oxoglutarate <=> 4-Methyl-2-oxopentanoate + L-Glutamate (R01090, EC 2.6.1.42). Catalysed by branched-chain amino acid aminotransferase: F1C79_28915.
4-Methyl-2-oxopentanoate => 3-Methylbutanoyl-CoA. 4-Methyl-2-oxopentanoate + CoA + NAD+ <=> 3-Methylbutanoyl-CoA + CO2 + NADH + H+ (R01651, EC 1.2.1.25). Catalysed by 2-oxoisovalerate dehydrogenase E1 component subunit alpha: F1C79_07870; 2-oxoisovalerate dehydrogenase E1 component subunit beta: F1C79_07865; dihydrolipoyl dehydrogenase: lpdA; 2-oxoisovalerate dehydrogenase E2 component (dihydrolipoyl transacylase): F1C79_07860.
L-Alanine <=> Pyruvate. L-Alanine + Glyoxylate <=> Pyruvate + Glycine (R00369, EC 2.6.1.-). Catalysed by 2-aminoadipate transaminase: F1C79_03570.
Links 2-Oxo-5-methylthiopentanoic acid and Homomethionine. 2-Oxo-5-methylthiopentanoic acid + L-Amino acid <=> Homomethionine + 2-Oxo acid (R08622, EC 2.6.1.-). Catalysed by branched-chain amino acid aminotransferase: F1C79_28915.
Links 2-Oxo-6-methylthiohexanoic acid and Dihomomethionine. 2-Oxo-6-methylthiohexanoic acid + L-Amino acid <=> Dihomomethionine + 2-Oxo acid (R08626, EC 2.6.1.-). Catalysed by branched-chain amino acid aminotransferase: F1C79_28915.

Modules complete in this genome
Valine/isoleucine biosynthesis, pyruvate => valine / 2-oxobutanoate => isoleucine (M00019)
Citrate cycle, first carbon oxidation, oxaloacetate => 2-oxoglutarate (M00010)
Citrate cycle, second carbon oxidation, 2-oxoglutarate => oxaloacetate (M00011)
Pyruvate oxidation, pyruvate => acetyl-CoA (M00307)

Related pathways
Citrate cycle (TCA cycle); Arginine biosynthesis; Alanine, aspartate and glutamate metabolism; Glycine, serine and threonine metabolism; Cysteine and methionine metabolism; Valine, leucine and isoleucine biosynthesis; Lysine biosynthesis; Lysine degradation; Pyruvate metabolism; Propanoate metabolism; Methane metabolism
